AGORA2 Enterococcus faecalis Merz96: Exchange/demand reaction
Organism: Enterococcus faecalis Merz96
189 reactions and 136 genes.

reaction | equation | compartment | EC | gene rule | PMID
Demand for ATP, Cytosolic | ATP + H2O -> ADP + H+ + phosphate | cytosol | - | - | -
DNA replication | -> DNA replication | cytosol | - | EFGG_RS12920 and (WP_002360352.1 or EFGG_RS18500) and EFGG_RS18440 and EFGG_RS18135 and EFGG_RS18130 and EFGG_RS08200 and EFGG_RS10025 and unknown gene and EFGG_RS15090 and EFGG_RS13645 and (WP_002356013.1 or EFGG_RS12925) and (WP_002359210.1 or EFGG_RS12905) and EFGG_RS11220 and EFGG_RS18495 and (WP_002368205.1 or EFGG_RS15745 or EFGG_RS10140 or EFGG_RS21000 or WP_002368093.1 or EFGG_RS12890 or WP_002369043.1 or WP_002364599.1 or WP_002368292.1) and (EFGG_RS18580 or WP_002369423.1 or WP_002390232.1) and EFGG_RS13735 and unknown gene and EFGG_RS08195 and (EFGG_RS17975 or WP_002357484.1) and (EFGG_RS19395 or EFGG_RS08940) and EFGG_RS11085 and (WP_002368648.1 or EFGG_RS12900) | -
Protein biosynthesis | -> Protein biosynthesis | cytosol | - | EFGG_RS12085 and EFGG_RS12170 and EFGG_RS12160 and EFGG_RS10955 and EFGG_RS16805 and EFGG_RS12110 and EFGG_RS09820 and (EFGG_RS10045 or EFGG_RS07625) and (EFGG_RS12470 or EFGG_RS13380) and EFGG_RS12150 and (WP_002368448.1 or EFGG_RS11210) and EFGG_RS12075 and EFGG_RS12195 and EFGG_RS12115 and EFGG_RS12165 and EFGG_RS12185 and EFGG_RS16480 and EFGG_RS15310 and EFGG_RS16485 and (EFGG_RS13560 or EFGG_RS11555 or EFGG_RS13885 or EFGG_RS07635) and EFGG_RS08210 and EFGG_RS12885 and EFGG_RS15105 and EFGG_RS18945 and EFGG_RS12895 and EFGG_RS08215 and EFGG_RS12230 and EFGG_RS11175 and EFGG_RS12065 and EFGG_RS17755 and EFGG_RS12200 and EFGG_RS15410 and EFGG_RS13950 and EFGG_RS12120 and EFGG_RS14980 and EFGG_RS12080 and EFGG_RS12105 and EFGG_RS11900 and EFGG_RS11640 and EFGG_RS12700 and EFGG_RS08220 and EFGG_RS10435 and (EFGG_RS17545 or EFGG_RS07740) and EFGG_RS12155 and EFGG_RS09100 and EFGG_RS13945 and EFGG_RS08565 and EFGG_RS12235 and (EFGG_RS15560 or EFGG_RS14120) and EFGG_RS15275 and EFGG_RS09170 and EFGG_RS13550 and EFGG_RS19925 and EFGG_RS12205 and EFGG_RS12190 and EFGG_RS09365 and EFGG_RS12930 and (EFGG_RS11925 or WP_002385414.1) and EFGG_RS12875 and EFGG_RS12140 and EFGG_RS15280 and EFGG_RS11635 and (EFGG_RS12135 or EFGG_RS11550 or EFGG_RS07620) and EFGG_RS09095 and EFGG_RS12175 and EFGG_RS12180 and EFGG_RS12125 and EFGG_RS20200 and EFGG_RS20195 and EFGG_RS12145 and EFGG_RS09375 and unknown gene and EFGG_RS13955 and EFGG_RS10980 and EFGG_RS15235 and EFGG_RS12690 and EFGG_RS12130 | -
RNA transcription | -> RNA transcription | cytosol | - | EFGG_RS19835 and EFGG_RS12070 and EFGG_RS18405 and (WP_002356011.1 or EFGG_RS12935) and EFGG_RS11090 and EFGG_RS11665 and unknown gene and EFGG_RS19440 and unknown gene and EFGG_RS11670 and EFGG_RS16800 and EFGG_RS19840 and EFGG_RS18575 | -
Boundary reactions, cytosol, leaves the system: 2-(Hydroxymethyl)phenol; 4-Hydroxy-benzyl alcohol; 5-deoxyribose; 5-Methylthio-D-ribose; glycolaldehyde; Hydroquinone; Sodium; teichuronic acid (GlcA + GalNac, 45 repeating unit).
Boundary reactions, cytosol, both ways: 4,5-dihydroxy-2,3-pentanedione; Produced biomass; Peptidoglycan polymer (n-1 subunits).
Boundary reactions, extracellular space, both ways: 1,5-Diaminopentane; 2-Oxobutanoate; L-dopa; 4-Aminobenzoate; 4-Amino-5-hydroxymethyl-2-methylpyrimidine; 5-Fluorouracil; 5-Methyltetrahydrofolate; 7-Aminoclonazepam; chenodeoxycholate; Acetate; Acetaldehyde; N-acetyl-D-glucosamine; (R)-Acetoin; Adenine; Adenosine; Adenosylcobalamin; L-alanine; L-alanyl-L-aspartate; L-alanyl-L-glutamine; L-alanyl-L-glutamate; L-alanylglycine; L-alanyl-L-histidine; L-alanyl-L-leucine; L-alanyl-L-threonine; Allantoin; 7-Amino Nitrozepam; L-arabinose; Arbutin; L-arginine; Arsenobetaine; L-asparagine; L-aspartate; Biotin; calcium(2+); Cob(I)alamin; Cob(II)alamin; Cadmium; cellobiose; L-cysteinylglycine; Chloramphenicol; Choline; Cholate; Choline sulfate; Citrate; Chloride; Carbon dioxide; Co2+; L-Carnitine; cytosine; crotonobetaine; Cu2+; L-cysteine; Clonazepam; deoxycholic acid; Gemcitabine; 2,2-Difluorodeoxyuridine; glycochenodeoxycholate; Dopamine; 2-deoxy-D-ribose; Ethanolamine; Ethanol; 5-Fluorocytosine; Fe2+; Fe3+; Ferrichrome; Folate; Formate; D-Fructose; D-Galactose; galactitol; D-Glucosamine; gamma-butyrobetaine; glycocholate; D-glucose; D-gluconate; L-glutamine; L-glutamate; Glycine; Glycyl-L-asparagine; Glycyl-L-aspartate; glycine betaine; Glycerol; Gly-Cys; Glycyl-L-glutamine; Glycyl-L-glutamate; Glycylleucine; Glycyl-L-methionine; Glycylphenylalanine; Glycylproline; Glycyl-L-tyrosine; Guanine; proton; Water; Hydrogen sulfide; Hg2+; L-histidine; Hypoxanthine; L-isoleucine; potassium; Kestose (2 fru, 1 glc inulin-type fructo-oligosaccharide); Kestopentaose (4 fru, 1 glc inulin-type fructo-oligosaccharide); Kestotetraose (3 fru, 1 glc inulin-type fructo-oligosaccharide); D-lactate; L-lactate; Lactulose; Lactose; L-leucine; L-lysine; L-malate; Maltose; Maltohexaose; maltotriose; D-Mannose; D-Methionine; L-methionine; L-methionyl-L-alanine; L-methionine-R-sulfoxide; L-Methionine Sulfoxide; magnesium; Mn2+; D-Mannitol; Menaquinone 7; Menaquinone 8; Sodium; Nicotinate; Nitrosochloramphenicol; Ammonium; NMN; Nitrite; Nitrate; Nitrazepam, Benzalin, Neozepam; O2; Ornithine; Lead; L-phenylalanine; Protoheme; hydrogenphosphate; (R)-Pantothenate; Diphosphate; L-proline; Putrescine; Pyridoxamine; Pyridoxal; Pyridoxine; Pyruvate; Ubiquinone-8; R406; R788 (Fostamatinib); D-ribose; Riboflavin.
Boundary reactions, extracellular space, both ways: Salicin; D-glucitol; L-serine; sulfate; Spermidine; Succinate; Sucrose; Taurine; taurocholate; taurochenodeoxycholate; Taurodeoxycholic acid; 5,6,7,8-Tetrahydrofolate; Thiamin; L-threonine; trimethylamine; Trimethylamine N-oxide; Trehalose; L-tryptophan; Tyramine; L-tyrosine; uracil; L-valine; Xanthine; Zinc.